462367.0 (lanl/friendlyNets): Benzoate degradation
Organism: Flavisolibacter ginsengisoli
3 reactions and 6 genes.
The model file names no subsystems; reactions are grouped by the subsystem or pathway that their identifiers have in BiGG, VMH, KEGG or MetaCyc, so a group may be only a fragment of its pathway.

- NADP + (S)-3-Hydroxybutyryl-CoA ⇌ NADPH + Acetoacetyl-CoA + H+ in the cytosol. (S)-3-Hydroxybutanoyl-CoA:NADP+ oxidoreductase (EC 1.1.1.157), encoded by SHE67078.1 or SHE86622.1 or SHE69834.1.
- 3-oxoadipate-enol-lactone + H2O → H+ + 3-Oxoadipate in the cytosol. 4-Carboxymethylbut-3-en-4-olide enol-lactonohydrolase (EC 3.1.1.24), encoded by SHF67522.1.
- 3-Oxoadipate + 5 H+ + Succinyl-CoA ⇌ 3-Oxoadipyl-CoA + Succinate in the cytosol. Succinyl-CoA:3-oxoadipate CoA-transferase (EC 2.8.3.6), encoded by SHF89040.1 or SHF89066.1.